ecYeast9-basic (HanhanXioyoge/ECOMAP): Reactions with no subsystem (part 11 of 18)
Organism: Saccharomyces cerevisiae S288C
3087 reactions and 883 genes.

reaction | equation | compartment | EC | gene rule | PMID
r_3146: PI 4-P phosphatase (1-18:0, 2-16:1), cell envelope | 1-phosphatidyl-1D-myo-inositol 4-phosphate (1-18:0, 2-16:1) + H2O => 2 H+ + 1-phosphatidyl-1D-myo-inositol (1-18:0, 2-16:1) + phosphate | cell envelope | 3.1.3.-, 3.1.3.36 | INP52 or INP53 | -
r_3072: PI phospholipase B (1-18:0, 2-16:1), cell envelope | 1-phosphatidyl-1D-myo-inositol (1-18:0, 2-16:1) + H2O => H+ + palmitoleate + 1-acylglycerophosphoinositol (18:0) | cell envelope | 3.1.1.5 | PLB3 | -
r_3080: LPI phospholipase B (18:0), cell envelope | H2O + 1-acylglycerophosphoinositol (18:0) => 2 H+ + stearate + 1-(sn-glycero-3-phospho)-1D-myo-inositol | cell envelope | 3.1.1.5 | PLB3 | -
r_3179: PI 3,5-P2 phosphatase (1-18:1, 2-16:1), cell envelope | H2O + 1-phosphatidyl-1D-myo-inositol 3,5-bisphosphate (1-18:1, 2-16:1) => 2 H+ + phosphate + 1-phosphatidyl-1D-myo-inositol 3-phosphate (1-18:1, 2-16:1) | cell envelope | 3.1.3.-, 3.1.3.36 | INP52 or INP53 | -
r_3115: PI 3-P phosphatase (1-18:1, 2-16:1), cell envelope | H2O + 1-phosphatidyl-1D-myo-inositol 3-phosphate (1-18:1, 2-16:1) => 2 H+ + 1-phosphatidyl-1D-myo-inositol (1-18:1, 2-16:1) + phosphate | cell envelope | 3.1.3.-, 3.1.3.36 | INP52 or INP53 | -
r_2823: phosphatidylinositol 4-kinase (1-18:1, 2-16:1), cell envelope | H+ + ATP + 1-phosphatidyl-1D-myo-inositol (1-18:1, 2-16:1) => ADP + 1-phosphatidyl-1D-myo-inositol 4-phosphate (1-18:1, 2-16:1) | cell envelope | 2.7.1.67 | LSB6 or STT4 | -
r_2871: PI 4-P 5-kinase (1-18:1, 2-16:1), cell envelope | H+ + ATP + 1-phosphatidyl-1D-myo-inositol 4-phosphate (1-18:1, 2-16:1) => ADP + 1-phosphatidyl-1D-myo-inositol 4,5-bisphosphate (1-18:1, 2-16:1) | cell envelope | 2.7.1.68 | MSS4 | -
r_3195: PI 4,5-P2 phosphatase (1-18:1, 2-16:1), cell envelope | 1-phosphatidyl-1D-myo-inositol 4,5-bisphosphate (1-18:1, 2-16:1) + H2O => 2 H+ + 1-phosphatidyl-1D-myo-inositol 4-phosphate (1-18:1, 2-16:1) + phosphate | cell envelope | 3.1.3.-, 3.1.3.36 | INP51 or INP52 or INP53 | -
r_3147: PI 4-P phosphatase (1-18:1, 2-16:1), cell envelope | 1-phosphatidyl-1D-myo-inositol 4-phosphate (1-18:1, 2-16:1) + H2O => 2 H+ + 1-phosphatidyl-1D-myo-inositol (1-18:1, 2-16:1) + phosphate | cell envelope | 3.1.3.-, 3.1.3.36 | INP52 or INP53 | -
r_3073: PI phospholipase B (1-18:1, 2-16:1), cell envelope | 1-phosphatidyl-1D-myo-inositol (1-18:1, 2-16:1) + H2O => H+ + palmitoleate + 1-acylglycerophosphoinositol (18:1) | cell envelope | 3.1.1.5 | PLB3 | -
r_3081: LPI phospholipase B (18:1), cell envelope | H2O + 1-acylglycerophosphoinositol (18:1) => 2 H+ + oleate + 1-(sn-glycero-3-phospho)-1D-myo-inositol | cell envelope | 3.1.1.5 | PLB3 | -
r_3180: PI 3,5-P2 phosphatase (1-16:0, 2-18:1), cell envelope | H2O + 1-phosphatidyl-1D-myo-inositol 3,5-bisphosphate (1-16:0, 2-18:1) => 2 H+ + phosphate + 1-phosphatidyl-1D-myo-inositol 3-phosphate (1-16:0, 2-18:1) | cell envelope | 3.1.3.-, 3.1.3.36 | INP52 or INP53 | -
r_3116: PI 3-P phosphatase (1-16:0, 2-18:1), cell envelope | H2O + 1-phosphatidyl-1D-myo-inositol 3-phosphate (1-16:0, 2-18:1) => 2 H+ + 1-phosphatidyl-1D-myo-inositol (1-16:0, 2-18:1) + phosphate | cell envelope | 3.1.3.-, 3.1.3.36 | INP52 or INP53 | -
r_2824: phosphatidylinositol 4-kinase (1-16:0, 2-18:1), cell envelope | H+ + ATP + 1-phosphatidyl-1D-myo-inositol (1-16:0, 2-18:1) => ADP + 1-phosphatidyl-1D-myo-inositol 4-phosphate (1-16:0, 2-18:1) | cell envelope | 2.7.1.67 | LSB6 or STT4 | -
r_2872: PI 4-P 5-kinase (1-16:0, 2-18:1), cell envelope | H+ + ATP + 1-phosphatidyl-1D-myo-inositol 4-phosphate (1-16:0, 2-18:1) => ADP + 1-phosphatidyl-1D-myo-inositol 4,5-bisphosphate (1-16:0, 2-18:1) | cell envelope | 2.7.1.68 | MSS4 | -
r_3196: PI 4,5-P2 phosphatase (1-16:0, 2-18:1), cell envelope | 1-phosphatidyl-1D-myo-inositol 4,5-bisphosphate (1-16:0, 2-18:1) + H2O => 2 H+ + 1-phosphatidyl-1D-myo-inositol 4-phosphate (1-16:0, 2-18:1) + phosphate | cell envelope | 3.1.3.-, 3.1.3.36 | INP51 or INP52 or INP53 | -
r_3148: PI 4-P phosphatase (1-16:0, 2-18:1), cell envelope | 1-phosphatidyl-1D-myo-inositol 4-phosphate (1-16:0, 2-18:1) + H2O => 2 H+ + 1-phosphatidyl-1D-myo-inositol (1-16:0, 2-18:1) + phosphate | cell envelope | 3.1.3.-, 3.1.3.36 | INP52 or INP53 | -
r_3074: PI phospholipase B (1-16:0, 2-18:1), cell envelope | 1-phosphatidyl-1D-myo-inositol (1-16:0, 2-18:1) + H2O => H+ + oleate + 1-acylglycerophosphoinositol (16:0) | cell envelope | 3.1.1.5 | PLB3 | -
r_3181: PI 3,5-P2 phosphatase (1-16:1, 2-18:1), cell envelope | H2O + 1-phosphatidyl-1D-myo-inositol 3,5-bisphosphate (1-16:1, 2-18:1) => 2 H+ + phosphate + 1-phosphatidyl-1D-myo-inositol 3-phosphate (1-16:1, 2-18:1) | cell envelope | 3.1.3.-, 3.1.3.36 | INP52 or INP53 | -
r_3117: PI 3-P phosphatase (1-16:1, 2-18:1), cell envelope | H2O + 1-phosphatidyl-1D-myo-inositol 3-phosphate (1-16:1, 2-18:1) => 2 H+ + 1-phosphatidyl-1D-myo-inositol (1-16:1, 2-18:1) + phosphate | cell envelope | 3.1.3.-, 3.1.3.36 | INP52 or INP53 | -
r_2825: phosphatidylinositol 4-kinase (1-16:1, 2-18:1), cell envelope | H+ + ATP + 1-phosphatidyl-1D-myo-inositol (1-16:1, 2-18:1) => ADP + 1-phosphatidyl-1D-myo-inositol 4-phosphate (1-16:1, 2-18:1) | cell envelope | 2.7.1.67 | LSB6 or STT4 | -
r_2873: PI 4-P 5-kinase (1-16:1, 2-18:1), cell envelope | H+ + ATP + 1-phosphatidyl-1D-myo-inositol 4-phosphate (1-16:1, 2-18:1) => ADP + 1-phosphatidyl-1D-myo-inositol 4,5-bisphosphate (1-16:1, 2-18:1) | cell envelope | 2.7.1.68 | MSS4 | -
r_3197: PI 4,5-P2 phosphatase (1-16:1, 2-18:1), cell envelope | 1-phosphatidyl-1D-myo-inositol 4,5-bisphosphate (1-16:1, 2-18:1) + H2O => 2 H+ + 1-phosphatidyl-1D-myo-inositol 4-phosphate (1-16:1, 2-18:1) + phosphate | cell envelope | 3.1.3.-, 3.1.3.36 | INP51 or INP52 or INP53 | -
r_3149: PI 4-P phosphatase (1-16:1, 2-18:1), cell envelope | 1-phosphatidyl-1D-myo-inositol 4-phosphate (1-16:1, 2-18:1) + H2O => 2 H+ + 1-phosphatidyl-1D-myo-inositol (1-16:1, 2-18:1) + phosphate | cell envelope | 3.1.3.-, 3.1.3.36 | INP52 or INP53 | -
r_3075: PI phospholipase B (1-16:1, 2-18:1), cell envelope | 1-phosphatidyl-1D-myo-inositol (1-16:1, 2-18:1) + H2O => H+ + oleate + 1-acylglycerophosphoinositol (16:1) | cell envelope | 3.1.1.5 | PLB3 | -
r_3182: PI 3,5-P2 phosphatase (1-18:0, 2-18:1), cell envelope | H2O + 1-phosphatidyl-1D-myo-inositol 3,5-bisphosphate (1-18:0, 2-18:1) => 2 H+ + phosphate + 1-phosphatidyl-1D-myo-inositol 3-phosphate (1-18:0, 2-18:1) | cell envelope | 3.1.3.-, 3.1.3.36 | INP52 or INP53 | -
r_3118: PI 3-P phosphatase (1-18:0, 2-18:1), cell envelope | H2O + 1-phosphatidyl-1D-myo-inositol 3-phosphate (1-18:0, 2-18:1) => 2 H+ + 1-phosphatidyl-1D-myo-inositol (1-18:0, 2-18:1) + phosphate | cell envelope | 3.1.3.-, 3.1.3.36 | INP52 or INP53 | -
r_2826: phosphatidylinositol 4-kinase (1-18:0, 2-18:1), cell envelope | H+ + ATP + 1-phosphatidyl-1D-myo-inositol (1-18:0, 2-18:1) => ADP + 1-phosphatidyl-1D-myo-inositol 4-phosphate (1-18:0, 2-18:1) | cell envelope | 2.7.1.67 | LSB6 or STT4 | -
r_2874: PI 4-P 5-kinase (1-18:0, 2-18:1), cell envelope | H+ + ATP + 1-phosphatidyl-1D-myo-inositol 4-phosphate (1-18:0, 2-18:1) => ADP + 1-phosphatidyl-1D-myo-inositol 4,5-bisphosphate (1-18:0, 2-18:1) | cell envelope | 2.7.1.68 | MSS4 | -
r_3198: PI 4,5-P2 phosphatase (1-18:0, 2-18:1), cell envelope | 1-phosphatidyl-1D-myo-inositol 4,5-bisphosphate (1-18:0, 2-18:1) + H2O => 2 H+ + 1-phosphatidyl-1D-myo-inositol 4-phosphate (1-18:0, 2-18:1) + phosphate | cell envelope | 3.1.3.-, 3.1.3.36 | INP51 or INP52 or INP53 | -
r_3150: PI 4-P phosphatase (1-18:0, 2-18:1), cell envelope | 1-phosphatidyl-1D-myo-inositol 4-phosphate (1-18:0, 2-18:1) + H2O => 2 H+ + 1-phosphatidyl-1D-myo-inositol (1-18:0, 2-18:1) + phosphate | cell envelope | 3.1.3.-, 3.1.3.36 | INP52 or INP53 | -
r_3076: PI phospholipase B (1-18:0, 2-18:1), cell envelope | 1-phosphatidyl-1D-myo-inositol (1-18:0, 2-18:1) + H2O => H+ + oleate + 1-acylglycerophosphoinositol (18:0) | cell envelope | 3.1.1.5 | PLB3 | -
r_3183: PI 3,5-P2 phosphatase (1-18:1, 2-18:1), cell envelope | H2O + 1-phosphatidyl-1D-myo-inositol 3,5-bisphosphate (1-18:1, 2-18:1) => 2 H+ + phosphate + 1-phosphatidyl-1D-myo-inositol 3-phosphate (1-18:1, 2-18:1) | cell envelope | 3.1.3.-, 3.1.3.36 | INP52 or INP53 | -
r_3119: PI 3-P phosphatase (1-18:1, 2-18:1), cell envelope | H2O + 1-phosphatidyl-1D-myo-inositol 3-phosphate (1-18:1, 2-18:1) => 2 H+ + 1-phosphatidyl-1D-myo-inositol (1-18:1, 2-18:1) + phosphate | cell envelope | 3.1.3.-, 3.1.3.36 | INP52 or INP53 | -
r_2827: phosphatidylinositol 4-kinase (1-18:1, 2-18:1), cell envelope | H+ + ATP + 1-phosphatidyl-1D-myo-inositol (1-18:1, 2-18:1) => ADP + 1-phosphatidyl-1D-myo-inositol 4-phosphate (1-18:1, 2-18:1) | cell envelope | 2.7.1.67 | LSB6 or STT4 | -
r_2875: PI 4-P 5-kinase (1-18:1, 2-18:1), cell envelope | H+ + ATP + 1-phosphatidyl-1D-myo-inositol 4-phosphate (1-18:1, 2-18:1) => ADP + 1-phosphatidyl-1D-myo-inositol 4,5-bisphosphate (1-18:1, 2-18:1) | cell envelope | 2.7.1.68 | MSS4 | -
r_3199: PI 4,5-P2 phosphatase (1-18:1, 2-18:1), cell envelope | 1-phosphatidyl-1D-myo-inositol 4,5-bisphosphate (1-18:1, 2-18:1) + H2O => 2 H+ + 1-phosphatidyl-1D-myo-inositol 4-phosphate (1-18:1, 2-18:1) + phosphate | cell envelope | 3.1.3.-, 3.1.3.36 | INP51 or INP52 or INP53 | -
r_3151: PI 4-P phosphatase (1-18:1, 2-18:1), cell envelope | 1-phosphatidyl-1D-myo-inositol 4-phosphate (1-18:1, 2-18:1) + H2O => 2 H+ + 1-phosphatidyl-1D-myo-inositol (1-18:1, 2-18:1) + phosphate | cell envelope | 3.1.3.-, 3.1.3.36 | INP52 or INP53 | -
r_3077: PI phospholipase B (1-18:1, 2-18:1), cell envelope | 1-phosphatidyl-1D-myo-inositol (1-18:1, 2-18:1) + H2O => H+ + oleate + 1-acylglycerophosphoinositol (18:1) | cell envelope | 3.1.1.5 | PLB3 | -
r_3184: PI 3,5-P2 phosphatase (1-16:0, 2-16:1), cytoplasm | H2O + 1-phosphatidyl-1D-myo-inositol 3,5-bisphosphate (1-16:0, 2-16:1) => 2 H+ + phosphate + 1-phosphatidyl-1D-myo-inositol 3-phosphate (1-16:0, 2-16:1) | cytoplasm | 3.1.3.-, 3.1.3.36 | INP52 or INP53 | -
r_3120: PI 3-P phosphatase (1-16:0, 2-16:1), cytoplasm | H2O + 1-phosphatidyl-1D-myo-inositol 3-phosphate (1-16:0, 2-16:1) => 2 H+ + phosphate + 1-phosphatidyl-1D-myo-inositol (1-16:0, 2-16:1) | cytoplasm | 3.1.3.-, 3.1.3.36, 3.1.3.64 | YMR1 or INP52 or INP53 | -
r_3963: 1-phosphatidyl-1D-myo-inositol (1-16:0, 2-16:1) [cytoplasm] SLIME rxn | 1-phosphatidyl-1D-myo-inositol (1-16:0, 2-16:1) => 0.809028 1-phosphatidyl-1D-myo-inositol backbone + 0.256429 C16:0 chain + 0.254413 C16:1 chain | cytoplasm | - | - | -
r_4063: lipid backbone pseudoreaction | 0.0069103 1-phosphatidyl-1D-myo-inositol backbone + 0.0265829 ergosterol + 0.0068058 ergosterol ester backbone + 0.0014801 fatty acid backbone + 0.0059508 phosphatidyl-L-serine backbone + 0.025783 phosphatidylcholine backbone + 0.0069293 phosphatidylethanolamine backbone + 0.0068571 triglyceride backbone => lipid backbone | cytoplasm | - | - | -
r_2108: lipid pseudoreaction - merge | lipid backbone + lipid chain => lipid | cytoplasm | - | - | -
r_4065: lipid chain pseudoreaction | 0.00808584 C16:0 chain + 0.0237302 C16:1 chain + 0.00226632 C18:0 chain + 0.00870664 C18:1 chain => lipid chain | cytoplasm | - | - | -
r_3185: PI 3,5-P2 phosphatase (1-16:1, 2-16:1), cytoplasm | H2O + 1-phosphatidyl-1D-myo-inositol 3,5-bisphosphate (1-16:1, 2-16:1) => 2 H+ + phosphate + 1-phosphatidyl-1D-myo-inositol 3-phosphate (1-16:1, 2-16:1) | cytoplasm | 3.1.3.-, 3.1.3.36 | INP52 or INP53 | -
r_3121: PI 3-P phosphatase (1-16:1, 2-16:1), cytoplasm | H2O + 1-phosphatidyl-1D-myo-inositol 3-phosphate (1-16:1, 2-16:1) => 2 H+ + phosphate + 1-phosphatidyl-1D-myo-inositol (1-16:1, 2-16:1) | cytoplasm | 3.1.3.-, 3.1.3.36, 3.1.3.64 | YMR1 or INP52 or INP53 | -
r_3964: 1-phosphatidyl-1D-myo-inositol (1-16:1, 2-16:1) [cytoplasm] SLIME rxn | 1-phosphatidyl-1D-myo-inositol (1-16:1, 2-16:1) => 0.807012 1-phosphatidyl-1D-myo-inositol backbone + 0.508826 C16:1 chain | cytoplasm | - | - | -
r_3186: PI 3,5-P2 phosphatase (1-18:0, 2-16:1), cytoplasm | H2O + 1-phosphatidyl-1D-myo-inositol 3,5-bisphosphate (1-18:0, 2-16:1) => 2 H+ + phosphate + 1-phosphatidyl-1D-myo-inositol 3-phosphate (1-18:0, 2-16:1) | cytoplasm | 3.1.3.-, 3.1.3.36 | INP52 or INP53 | -
r_3122: PI 3-P phosphatase (1-18:0, 2-16:1), cytoplasm | H2O + 1-phosphatidyl-1D-myo-inositol 3-phosphate (1-18:0, 2-16:1) => 2 H+ + phosphate + 1-phosphatidyl-1D-myo-inositol (1-18:0, 2-16:1) | cytoplasm | 3.1.3.-, 3.1.3.36, 3.1.3.64 | YMR1 or INP52 or INP53 | -
r_3965: 1-phosphatidyl-1D-myo-inositol (1-18:0, 2-16:1) [cytoplasm] SLIME rxn | 1-phosphatidyl-1D-myo-inositol (1-18:0, 2-16:1) => 0.837082 1-phosphatidyl-1D-myo-inositol backbone + 0.254413 C16:1 chain + 0.284483 C18:0 chain | cytoplasm | - | - | -
r_3187: PI 3,5-P2 phosphatase (1-18:1, 2-16:1), cytoplasm | H2O + 1-phosphatidyl-1D-myo-inositol 3,5-bisphosphate (1-18:1, 2-16:1) => 2 H+ + phosphate + 1-phosphatidyl-1D-myo-inositol 3-phosphate (1-18:1, 2-16:1) | cytoplasm | 3.1.3.-, 3.1.3.36 | INP52 or INP53 | -
r_3123: PI 3-P phosphatase (1-18:1, 2-16:1), cytoplasm | H2O + 1-phosphatidyl-1D-myo-inositol 3-phosphate (1-18:1, 2-16:1) => 2 H+ + phosphate + 1-phosphatidyl-1D-myo-inositol (1-18:1, 2-16:1) | cytoplasm | 3.1.3.-, 3.1.3.36, 3.1.3.64 | YMR1 or INP52 or INP53 | -
r_3966: 1-phosphatidyl-1D-myo-inositol (1-18:1, 2-16:1) [cytoplasm] SLIME rxn | 1-phosphatidyl-1D-myo-inositol (1-18:1, 2-16:1) => 0.835066 1-phosphatidyl-1D-myo-inositol backbone + 0.254413 C16:1 chain + 0.282467 C18:1 chain | cytoplasm | - | - | -
r_3188: PI 3,5-P2 phosphatase (1-16:0, 2-18:1), cytoplasm | H2O + 1-phosphatidyl-1D-myo-inositol 3,5-bisphosphate (1-16:0, 2-18:1) => 2 H+ + phosphate + 1-phosphatidyl-1D-myo-inositol 3-phosphate (1-16:0, 2-18:1) | cytoplasm | 3.1.3.-, 3.1.3.36 | INP52 or INP53 | -
r_3124: PI 3-P phosphatase (1-16:0, 2-18:1), cytoplasm | H2O + 1-phosphatidyl-1D-myo-inositol 3-phosphate (1-16:0, 2-18:1) => 2 H+ + phosphate + 1-phosphatidyl-1D-myo-inositol (1-16:0, 2-18:1) | cytoplasm | 3.1.3.-, 3.1.3.36, 3.1.3.64 | YMR1 or INP52 or INP53 | -
r_3967: 1-phosphatidyl-1D-myo-inositol (1-16:0, 2-18:1) [cytoplasm] SLIME rxn | 1-phosphatidyl-1D-myo-inositol (1-16:0, 2-18:1) => 0.837082 1-phosphatidyl-1D-myo-inositol backbone + 0.256429 C16:0 chain + 0.282467 C18:1 chain | cytoplasm | - | - | -
r_3189: PI 3,5-P2 phosphatase (1-16:1, 2-18:1), cytoplasm | H2O + 1-phosphatidyl-1D-myo-inositol 3,5-bisphosphate (1-16:1, 2-18:1) => 2 H+ + phosphate + 1-phosphatidyl-1D-myo-inositol 3-phosphate (1-16:1, 2-18:1) | cytoplasm | 3.1.3.-, 3.1.3.36 | INP52 or INP53 | -
r_3125: PI 3-P phosphatase (1-16:1, 2-18:1), cytoplasm | H2O + 1-phosphatidyl-1D-myo-inositol 3-phosphate (1-16:1, 2-18:1) => 2 H+ + phosphate + 1-phosphatidyl-1D-myo-inositol (1-16:1, 2-18:1) | cytoplasm | 3.1.3.-, 3.1.3.36, 3.1.3.64 | YMR1 or INP52 or INP53 | -
r_3968: 1-phosphatidyl-1D-myo-inositol (1-16:1, 2-18:1) [cytoplasm] SLIME rxn | 1-phosphatidyl-1D-myo-inositol (1-16:1, 2-18:1) => 0.835066 1-phosphatidyl-1D-myo-inositol backbone + 0.254413 C16:1 chain + 0.282467 C18:1 chain | cytoplasm | - | - | -
r_3190: PI 3,5-P2 phosphatase (1-18:0, 2-18:1), cytoplasm | H2O + 1-phosphatidyl-1D-myo-inositol 3,5-bisphosphate (1-18:0, 2-18:1) => 2 H+ + phosphate + 1-phosphatidyl-1D-myo-inositol 3-phosphate (1-18:0, 2-18:1) | cytoplasm | 3.1.3.-, 3.1.3.36 | INP52 or INP53 | -
r_3126: PI 3-P phosphatase (1-18:0, 2-18:1), cytoplasm | H2O + 1-phosphatidyl-1D-myo-inositol 3-phosphate (1-18:0, 2-18:1) => 2 H+ + phosphate + 1-phosphatidyl-1D-myo-inositol (1-18:0, 2-18:1) | cytoplasm | 3.1.3.-, 3.1.3.36, 3.1.3.64 | YMR1 or INP52 or INP53 | -
r_3969: 1-phosphatidyl-1D-myo-inositol (1-18:0, 2-18:1) [cytoplasm] SLIME rxn | 1-phosphatidyl-1D-myo-inositol (1-18:0, 2-18:1) => 0.865136 1-phosphatidyl-1D-myo-inositol backbone + 0.284483 C18:0 chain + 0.282467 C18:1 chain | cytoplasm | - | - | -
r_3191: PI 3,5-P2 phosphatase (1-18:1, 2-18:1), cytoplasm | H2O + 1-phosphatidyl-1D-myo-inositol 3,5-bisphosphate (1-18:1, 2-18:1) => 2 H+ + phosphate + 1-phosphatidyl-1D-myo-inositol 3-phosphate (1-18:1, 2-18:1) | cytoplasm | 3.1.3.-, 3.1.3.36 | INP52 or INP53 | -
r_3127: PI 3-P phosphatase (1-18:1, 2-18:1), cytoplasm | H2O + 1-phosphatidyl-1D-myo-inositol 3-phosphate (1-18:1, 2-18:1) => 2 H+ + phosphate + 1-phosphatidyl-1D-myo-inositol (1-18:1, 2-18:1) | cytoplasm | 3.1.3.-, 3.1.3.36, 3.1.3.64 | YMR1 or INP52 or INP53 | -
r_3970: 1-phosphatidyl-1D-myo-inositol (1-18:1, 2-18:1) [cytoplasm] SLIME rxn | 1-phosphatidyl-1D-myo-inositol (1-18:1, 2-18:1) => 0.86312 1-phosphatidyl-1D-myo-inositol backbone + 0.564934 C18:1 chain | cytoplasm | - | - | -
r_3200: PI 4,5-P2 phosphatase (1-16:0, 2-16:1), cytoplasm | H2O + 1-phosphatidyl-1D-myo-inositol 4,5-bisphosphate (1-16:0, 2-16:1) => 2 H+ + phosphate + 1-phosphatidyl-1D-myo-inositol 4-phosphate (1-16:0, 2-16:1) | cytoplasm | 3.1.3.-, 3.1.3.36 | INP51 or INP52 or INP53 | -
r_3152: PI 4-P phosphatase (1-16:0, 2-16:1), cytoplasm | H2O + 1-phosphatidyl-1D-myo-inositol 4-phosphate (1-16:0, 2-16:1) => 2 H+ + phosphate + 1-phosphatidyl-1D-myo-inositol (1-16:0, 2-16:1) | cytoplasm | 3.1.3.-, 3.1.3.36 | INP52 or INP53 | -
r_3201: PI 4,5-P2 phosphatase (1-16:1, 2-16:1), cytoplasm | H2O + 1-phosphatidyl-1D-myo-inositol 4,5-bisphosphate (1-16:1, 2-16:1) => 2 H+ + phosphate + 1-phosphatidyl-1D-myo-inositol 4-phosphate (1-16:1, 2-16:1) | cytoplasm | 3.1.3.-, 3.1.3.36 | INP51 or INP52 or INP53 | -
r_3153: PI 4-P phosphatase (1-16:1, 2-16:1), cytoplasm | H2O + 1-phosphatidyl-1D-myo-inositol 4-phosphate (1-16:1, 2-16:1) => 2 H+ + phosphate + 1-phosphatidyl-1D-myo-inositol (1-16:1, 2-16:1) | cytoplasm | 3.1.3.-, 3.1.3.36 | INP52 or INP53 | -
r_3202: PI 4,5-P2 phosphatase (1-18:0, 2-16:1), cytoplasm | H2O + 1-phosphatidyl-1D-myo-inositol 4,5-bisphosphate (1-18:0, 2-16:1) => 2 H+ + phosphate + 1-phosphatidyl-1D-myo-inositol 4-phosphate (1-18:0, 2-16:1) | cytoplasm | 3.1.3.-, 3.1.3.36 | INP51 or INP52 or INP53 | -
r_3154: PI 4-P phosphatase (1-18:0, 2-16:1), cytoplasm | H2O + 1-phosphatidyl-1D-myo-inositol 4-phosphate (1-18:0, 2-16:1) => 2 H+ + phosphate + 1-phosphatidyl-1D-myo-inositol (1-18:0, 2-16:1) | cytoplasm | 3.1.3.-, 3.1.3.36 | INP52 or INP53 | -
r_3203: PI 4,5-P2 phosphatase (1-18:1, 2-16:1), cytoplasm | H2O + 1-phosphatidyl-1D-myo-inositol 4,5-bisphosphate (1-18:1, 2-16:1) => 2 H+ + phosphate + 1-phosphatidyl-1D-myo-inositol 4-phosphate (1-18:1, 2-16:1) | cytoplasm | 3.1.3.-, 3.1.3.36 | INP51 or INP52 or INP53 | -
r_3155: PI 4-P phosphatase (1-18:1, 2-16:1), cytoplasm | H2O + 1-phosphatidyl-1D-myo-inositol 4-phosphate (1-18:1, 2-16:1) => 2 H+ + phosphate + 1-phosphatidyl-1D-myo-inositol (1-18:1, 2-16:1) | cytoplasm | 3.1.3.-, 3.1.3.36 | INP52 or INP53 | -
r_3204: PI 4,5-P2 phosphatase (1-16:0, 2-18:1), cytoplasm | H2O + 1-phosphatidyl-1D-myo-inositol 4,5-bisphosphate (1-16:0, 2-18:1) => 2 H+ + phosphate + 1-phosphatidyl-1D-myo-inositol 4-phosphate (1-16:0, 2-18:1) | cytoplasm | 3.1.3.-, 3.1.3.36 | INP51 or INP52 or INP53 | -
r_3156: PI 4-P phosphatase (1-16:0, 2-18:1), cytoplasm | H2O + 1-phosphatidyl-1D-myo-inositol 4-phosphate (1-16:0, 2-18:1) => 2 H+ + phosphate + 1-phosphatidyl-1D-myo-inositol (1-16:0, 2-18:1) | cytoplasm | 3.1.3.-, 3.1.3.36 | INP52 or INP53 | -
r_3205: PI 4,5-P2 phosphatase (1-16:1, 2-18:1), cytoplasm | H2O + 1-phosphatidyl-1D-myo-inositol 4,5-bisphosphate (1-16:1, 2-18:1) => 2 H+ + phosphate + 1-phosphatidyl-1D-myo-inositol 4-phosphate (1-16:1, 2-18:1) | cytoplasm | 3.1.3.-, 3.1.3.36 | INP51 or INP52 or INP53 | -
r_3157: PI 4-P phosphatase (1-16:1, 2-18:1), cytoplasm | H2O + 1-phosphatidyl-1D-myo-inositol 4-phosphate (1-16:1, 2-18:1) => 2 H+ + phosphate + 1-phosphatidyl-1D-myo-inositol (1-16:1, 2-18:1) | cytoplasm | 3.1.3.-, 3.1.3.36 | INP52 or INP53 | -
r_3206: PI 4,5-P2 phosphatase (1-18:0, 2-18:1), cytoplasm | H2O + 1-phosphatidyl-1D-myo-inositol 4,5-bisphosphate (1-18:0, 2-18:1) => 2 H+ + phosphate + 1-phosphatidyl-1D-myo-inositol 4-phosphate (1-18:0, 2-18:1) | cytoplasm | 3.1.3.-, 3.1.3.36 | INP51 or INP52 or INP53 | -
r_3158: PI 4-P phosphatase (1-18:0, 2-18:1), cytoplasm | H2O + 1-phosphatidyl-1D-myo-inositol 4-phosphate (1-18:0, 2-18:1) => 2 H+ + phosphate + 1-phosphatidyl-1D-myo-inositol (1-18:0, 2-18:1) | cytoplasm | 3.1.3.-, 3.1.3.36 | INP52 or INP53 | -
r_3207: PI 4,5-P2 phosphatase (1-18:1, 2-18:1), cytoplasm | H2O + 1-phosphatidyl-1D-myo-inositol 4,5-bisphosphate (1-18:1, 2-18:1) => 2 H+ + phosphate + 1-phosphatidyl-1D-myo-inositol 4-phosphate (1-18:1, 2-18:1) | cytoplasm | 3.1.3.-, 3.1.3.36 | INP51 or INP52 or INP53 | -
r_3159: PI 4-P phosphatase (1-18:1, 2-18:1), cytoplasm | H2O + 1-phosphatidyl-1D-myo-inositol 4-phosphate (1-18:1, 2-18:1) => 2 H+ + phosphate + 1-phosphatidyl-1D-myo-inositol (1-18:1, 2-18:1) | cytoplasm | 3.1.3.-, 3.1.3.36 | INP52 or INP53 | -
r_3208: PI 4,5-P2 phosphatase (1-16:0, 2-16:1), ER membrane | H2O + 1-phosphatidyl-1D-myo-inositol 4,5-bisphosphate (1-16:0, 2-16:1) => 2 H+ + phosphate + 1-phosphatidyl-1D-myo-inositol 4-phosphate (1-16:0, 2-16:1) | endoplasmic reticulum membrane | 3.1.3.36 | INP54 | -
r_3160: PI 4-P phosphatase (1-16:0, 2-16:1), ER membrane | H2O + 1-phosphatidyl-1D-myo-inositol 4-phosphate (1-16:0, 2-16:1) => 2 H+ + phosphate + 1-phosphatidyl-1D-myo-inositol (1-16:0, 2-16:1) | endoplasmic reticulum membrane | 3.1.3.- | SAC1 | -
r_3209: PI 4,5-P2 phosphatase (1-16:1, 2-16:1), ER membrane | H2O + 1-phosphatidyl-1D-myo-inositol 4,5-bisphosphate (1-16:1, 2-16:1) => 2 H+ + phosphate + 1-phosphatidyl-1D-myo-inositol 4-phosphate (1-16:1, 2-16:1) | endoplasmic reticulum membrane | 3.1.3.36 | INP54 | -
r_3161: PI 4-P phosphatase (1-16:1, 2-16:1), ER membrane | H2O + 1-phosphatidyl-1D-myo-inositol 4-phosphate (1-16:1, 2-16:1) => 2 H+ + phosphate + 1-phosphatidyl-1D-myo-inositol (1-16:1, 2-16:1) | endoplasmic reticulum membrane | 3.1.3.- | SAC1 | -
r_3210: PI 4,5-P2 phosphatase (1-18:0, 2-16:1), ER membrane | H2O + 1-phosphatidyl-1D-myo-inositol 4,5-bisphosphate (1-18:0, 2-16:1) => 2 H+ + phosphate + 1-phosphatidyl-1D-myo-inositol 4-phosphate (1-18:0, 2-16:1) | endoplasmic reticulum membrane | 3.1.3.36 | INP54 | -
r_3162: PI 4-P phosphatase (1-18:0, 2-16:1), ER membrane | H2O + 1-phosphatidyl-1D-myo-inositol 4-phosphate (1-18:0, 2-16:1) => 2 H+ + phosphate + 1-phosphatidyl-1D-myo-inositol (1-18:0, 2-16:1) | endoplasmic reticulum membrane | 3.1.3.- | SAC1 | -
r_3211: PI 4,5-P2 phosphatase (1-18:1, 2-16:1), ER membrane | H2O + 1-phosphatidyl-1D-myo-inositol 4,5-bisphosphate (1-18:1, 2-16:1) => 2 H+ + phosphate + 1-phosphatidyl-1D-myo-inositol 4-phosphate (1-18:1, 2-16:1) | endoplasmic reticulum membrane | 3.1.3.36 | INP54 | -
r_3163: PI 4-P phosphatase (1-18:1, 2-16:1), ER membrane | H2O + 1-phosphatidyl-1D-myo-inositol 4-phosphate (1-18:1, 2-16:1) => 2 H+ + phosphate + 1-phosphatidyl-1D-myo-inositol (1-18:1, 2-16:1) | endoplasmic reticulum membrane | 3.1.3.- | SAC1 | -
r_3212: PI 4,5-P2 phosphatase (1-16:0, 2-18:1), ER membrane | H2O + 1-phosphatidyl-1D-myo-inositol 4,5-bisphosphate (1-16:0, 2-18:1) => 2 H+ + phosphate + 1-phosphatidyl-1D-myo-inositol 4-phosphate (1-16:0, 2-18:1) | endoplasmic reticulum membrane | 3.1.3.36 | INP54 | -
r_3164: PI 4-P phosphatase (1-16:0, 2-18:1), ER membrane | H2O + 1-phosphatidyl-1D-myo-inositol 4-phosphate (1-16:0, 2-18:1) => 2 H+ + phosphate + 1-phosphatidyl-1D-myo-inositol (1-16:0, 2-18:1) | endoplasmic reticulum membrane | 3.1.3.- | SAC1 | -
r_3213: PI 4,5-P2 phosphatase (1-16:1, 2-18:1), ER membrane | H2O + 1-phosphatidyl-1D-myo-inositol 4,5-bisphosphate (1-16:1, 2-18:1) => 2 H+ + phosphate + 1-phosphatidyl-1D-myo-inositol 4-phosphate (1-16:1, 2-18:1) | endoplasmic reticulum membrane | 3.1.3.36 | INP54 | -
r_3165: PI 4-P phosphatase (1-16:1, 2-18:1), ER membrane | H2O + 1-phosphatidyl-1D-myo-inositol 4-phosphate (1-16:1, 2-18:1) => 2 H+ + phosphate + 1-phosphatidyl-1D-myo-inositol (1-16:1, 2-18:1) | endoplasmic reticulum membrane | 3.1.3.- | SAC1 | -
r_3214: PI 4,5-P2 phosphatase (1-18:0, 2-18:1), ER membrane | H2O + 1-phosphatidyl-1D-myo-inositol 4,5-bisphosphate (1-18:0, 2-18:1) => 2 H+ + phosphate + 1-phosphatidyl-1D-myo-inositol 4-phosphate (1-18:0, 2-18:1) | endoplasmic reticulum membrane | 3.1.3.36 | INP54 | -
r_3166: PI 4-P phosphatase (1-18:0, 2-18:1), ER membrane | H2O + 1-phosphatidyl-1D-myo-inositol 4-phosphate (1-18:0, 2-18:1) => 2 H+ + phosphate + 1-phosphatidyl-1D-myo-inositol (1-18:0, 2-18:1) | endoplasmic reticulum membrane | 3.1.3.- | SAC1 | -
r_3215: PI 4,5-P2 phosphatase (1-18:1, 2-18:1), ER membrane | H2O + 1-phosphatidyl-1D-myo-inositol 4,5-bisphosphate (1-18:1, 2-18:1) => 2 H+ + phosphate + 1-phosphatidyl-1D-myo-inositol 4-phosphate (1-18:1, 2-18:1) | endoplasmic reticulum membrane | 3.1.3.36 | INP54 | -
r_3167: PI 4-P phosphatase (1-18:1, 2-18:1), ER membrane | H2O + 1-phosphatidyl-1D-myo-inositol 4-phosphate (1-18:1, 2-18:1) => 2 H+ + phosphate + 1-phosphatidyl-1D-myo-inositol (1-18:1, 2-18:1) | endoplasmic reticulum membrane | 3.1.3.- | SAC1 | -
r_3240: lysoPA phosphatase (16:0), cytoplasm | H2O + 1-acyl-sn-glycerol 3-phosphate (16:0) => 2 H+ + phosphate + 1-monoglyceride (16:0) | cytoplasm | - | PHM8 | -
r_3241: lysoPA phosphatase (16:1), cytoplasm | H2O + 1-acyl-sn-glycerol 3-phosphate (16:1) => 2 H+ + phosphate + 1-monoglyceride (16:1) | cytoplasm | - | PHM8 | -
r_3242: lysoPA phosphatase (18:0), cytoplasm | H2O + 1-acyl-sn-glycerol 3-phosphate (18:0) => 2 H+ + phosphate + 1-monoglyceride (18:0) | cytoplasm | - | PHM8 | -
r_3243: lysoPA phosphatase (18:1), cytoplasm | H2O + 1-acyl-sn-glycerol 3-phosphate (18:1) => 2 H+ + phosphate + 1-monoglyceride (18:1) | cytoplasm | - | PHM8 | -
r_3244: lysoPA phosphatase (16:0), vacuolar membrane | H2O + 1-acyl-sn-glycerol 3-phosphate (16:0) => phosphate + 2 H+ + 1-monoglyceride (16:0) | vacuolar membrane | 3.1.3.4, 3.1.3.81 | DPP1 | -
r_3245: lysoPA phosphatase (16:1), vacuolar membrane | H2O + 1-acyl-sn-glycerol 3-phosphate (16:1) => phosphate + 2 H+ + 1-monoglyceride (16:1) | vacuolar membrane | 3.1.3.4, 3.1.3.81 | DPP1 | -
r_3246: lysoPA phosphatase (18:0), vacuolar membrane | H2O + 1-acyl-sn-glycerol 3-phosphate (18:0) => phosphate + 2 H+ + 1-monoglyceride (18:0) | vacuolar membrane | 3.1.3.4, 3.1.3.81 | DPP1 | -
r_3247: lysoPA phosphatase (18:1), vacuolar membrane | H2O + 1-acyl-sn-glycerol 3-phosphate (18:1) => phosphate + 2 H+ + 1-monoglyceride (18:1) | vacuolar membrane | 3.1.3.4, 3.1.3.81 | DPP1 | -
r_3248: lysoPA phosphatase (16:0), Golgi membrane | H2O + 1-acyl-sn-glycerol 3-phosphate (16:0) => phosphate + 2 H+ + 1-monoglyceride (16:0) | Golgi membrane | 3.1.3.-, 3.1.3.4 | LPP1 | -
r_3249: lysoPA phosphatase (16:1), Golgi membrane | H2O + 1-acyl-sn-glycerol 3-phosphate (16:1) => phosphate + 2 H+ + 1-monoglyceride (16:1) | Golgi membrane | 3.1.3.-, 3.1.3.4 | LPP1 | -
r_3250: lysoPA phosphatase (18:0), Golgi membrane | H2O + 1-acyl-sn-glycerol 3-phosphate (18:0) => phosphate + 2 H+ + 1-monoglyceride (18:0) | Golgi membrane | 3.1.3.-, 3.1.3.4 | LPP1 | -
r_3251: lysoPA phosphatase (18:1), Golgi membrane | H2O + 1-acyl-sn-glycerol 3-phosphate (18:1) => phosphate + 2 H+ + 1-monoglyceride (18:1) | Golgi membrane | 3.1.3.-, 3.1.3.4 | LPP1 | -
r_3252: ergosteryl ester hydrolase (16:1), lipid particle | ergosteryl palmitoleate + H2O => ergosterol + H+ + palmitoleate | lipid particle | 3.1.1.13 | TGL1 or YEH1 | -
r_2203: fatty-acid--CoA ligase (hexadecenoate), lipid particle | CoA + ATP + palmitoleate => diphosphate + AMP + palmitoleoyl-CoA(4-) | lipid particle | 6.2.1.3 | FAA4 or FAA1 | -
r_2203_REV: fatty-acid--CoA ligase (hexadecenoate), lipid particle (reversible) | diphosphate + AMP + palmitoleoyl-CoA(4-) => CoA + ATP + palmitoleate | lipid particle | 6.2.1.3 | FAA4 or FAA1 | -
r_2321: dihydroxyacetone phosphate acyltransferase (16:1), lipid particle | dihydroxyacetone phosphate + 2 H+ + palmitoleoyl-CoA(4-) => CoA + acylglycerone phosphate (16:1) | lipid particle | 2.3.1.15, 2.3.1.42 | GPT2 | -
r_2329: acyl dhap reductase (16:1), lipid particle | H+ + acylglycerone phosphate (16:1) + NADPH => 1-acyl-sn-glycerol 3-phosphate (16:1) + NADP(+) | lipid particle | 1.1.1.101 | AYR1 | -
r_2341: 1-acyl-sn-glycerol-3-phosphate acyltransferase (1-16:1, 2-18:1), lipid particle | oleoyl-CoA + 1-acyl-sn-glycerol 3-phosphate (16:1) => CoA + phosphatidate (1-16:1, 2-18:1) | lipid particle | 2.3.1.51, 3.1.1.3 | SLC1 or TGL4 or TGL5 | -
r_2408: diacylglycerol acyltransferase (1-16:0, 2-16:1, 3-16:1), lipid particle | palmitoleoyl-CoA(4-) + diglyceride (1-16:0, 2-16:1) => CoA + triglyceride (1-16:0, 2-16:1, 3-16:1) | lipid particle | 2.3.1.20, 2.3.1.22 | DGA1 | -
r_3265: TAG lipase (1-16:0, 2-16:1, 3-16:1), lipid particle | triglyceride (1-16:0, 2-16:1, 3-16:1) + H2O => H+ + palmitoleate + diglyceride (1-16:0, 2-16:1) | lipid particle | 3.1.1.-, 3.1.1.3 | LDH1 or TGL4 or TGL3 or TGL5 | -
r_2400: diacylglycerol acyltransferase (1-16:0, 2-16:1, 3-16:0), lipid particle | palmitoyl-CoA + diglyceride (1-16:0, 2-16:1) => CoA + triglyceride (1-16:0, 2-16:1, 3-16:0) | lipid particle | 2.3.1.20, 2.3.1.22 | DGA1 | -
r_3264: TAG lipase (1-16:0, 2-16:1, 3-16:0), lipid particle | triglyceride (1-16:0, 2-16:1, 3-16:0) + H2O => H+ + palmitate + diglyceride (1-16:0, 2-16:1) | lipid particle | 3.1.1.-, 3.1.1.3 | LDH1 or TGL4 or TGL3 or TGL5 or ATG15 | -
r_2202: fatty-acid--CoA ligase (hexadecanoate), lipid particle | CoA + ATP + palmitate => diphosphate + AMP + palmitoyl-CoA | lipid particle | 6.2.1.3 | FAA4 or FAA1 | -
r_2202_REV: fatty-acid--CoA ligase (hexadecanoate), lipid particle (reversible) | diphosphate + AMP + palmitoyl-CoA => CoA + ATP + palmitate | lipid particle | 6.2.1.3 | FAA4 or FAA1 | -
r_2320: dihydroxyacetone phosphate acyltransferase (16:0), lipid particle | dihydroxyacetone phosphate + 2 H+ + palmitoyl-CoA => CoA + acylglycerone phosphate (16:0) | lipid particle | 2.3.1.15, 2.3.1.42 | GPT2 | -
r_2328: acyl dhap reductase (16:0), lipid particle | H+ + acylglycerone phosphate (16:0) + NADPH => 1-acyl-sn-glycerol 3-phosphate (16:0) + NADP(+) | lipid particle | 1.1.1.101 | AYR1 | -
r_2340: 1-acyl-sn-glycerol-3-phosphate acyltransferase (1-16:0, 2-18:1), lipid particle | oleoyl-CoA + 1-acyl-sn-glycerol 3-phosphate (16:0) => CoA + phosphatidate (1-16:0, 2-18:1) | lipid particle | 2.3.1.51, 3.1.1.3 | SLC1 or TGL4 or TGL5 | -
r_2401: diacylglycerol acyltransferase (1-16:0, 2-18:1, 3-16:0), lipid particle | palmitoyl-CoA + diglyceride (1-16:0, 2-18:1) => CoA + triglyceride (1-16:0, 2-18:1, 3-16:0) | lipid particle | 2.3.1.20, 2.3.1.22 | DGA1 | -
r_3280: TAG lipase (1-16:0, 2-18:1, 3-16:0), lipid particle | triglyceride (1-16:0, 2-18:1, 3-16:0) + H2O => H+ + palmitate + diglyceride (1-16:0, 2-18:1) | lipid particle | 3.1.1.-, 3.1.1.3 | LDH1 or TGL4 or TGL3 or TGL5 | -
r_2409: diacylglycerol acyltransferase (1-16:0, 2-18:1, 3-16:1), lipid particle | palmitoleoyl-CoA(4-) + diglyceride (1-16:0, 2-18:1) => CoA + triglyceride (1-16:0, 2-18:1, 3-16:1) | lipid particle | 2.3.1.20, 2.3.1.22 | DGA1 | -
r_3281: TAG lipase (1-16:0, 2-18:1, 3-16:1), lipid particle | triglyceride (1-16:0, 2-18:1, 3-16:1) + H2O => H+ + palmitoleate + diglyceride (1-16:0, 2-18:1) | lipid particle | 3.1.1.-, 3.1.1.3 | LDH1 or TGL4 or TGL3 or TGL5 | -
r_2417: diacylglycerol acyltransferase (1-16:0, 2-18:1, 3-18:0), lipid particle | stearoyl-CoA + diglyceride (1-16:0, 2-18:1) => CoA + triglyceride (1-16:0, 2-18:1, 3-18:0) | lipid particle | 2.3.1.20, 2.3.1.22 | DGA1 | -
r_3282: TAG lipase (1-16:0, 2-18:1, 3-18:0), lipid particle | triglyceride (1-16:0, 2-18:1, 3-18:0) + H2O => H+ + stearate + diglyceride (1-16:0, 2-18:1) | lipid particle | 3.1.1.-, 3.1.1.3 | LDH1 or TGL4 or TGL3 or TGL5 | -
r_2204: fatty-acid--CoA ligase (octadecanoate), lipid particle | CoA + ATP + stearate => diphosphate + AMP + stearoyl-CoA | lipid particle | 6.2.1.3 | FAA4 or FAA1 | -
r_2204_REV: fatty-acid--CoA ligase (octadecanoate), lipid particle (reversible) | diphosphate + AMP + stearoyl-CoA => CoA + ATP + stearate | lipid particle | 6.2.1.3 | FAA4 or FAA1 | -
r_2322: dihydroxyacetone phosphate acyltransferase (18:0), lipid particle | dihydroxyacetone phosphate + 2 H+ + stearoyl-CoA => CoA + acylglycerone phosphate (18:0) | lipid particle | 2.3.1.15, 2.3.1.42 | GPT2 | -
r_2330: acyl dhap reductase (18:0), lipid particle | H+ + acylglycerone phosphate (18:0) + NADPH => 1-acyl-sn-glycerol 3-phosphate (18:0) + NADP(+) | lipid particle | 1.1.1.101 | AYR1 | -
r_2342: 1-acyl-sn-glycerol-3-phosphate acyltransferase (1-18:0, 2-18:1), lipid particle | oleoyl-CoA + 1-acyl-sn-glycerol 3-phosphate (18:0) => CoA + phosphatidate (1-18:0, 2-18:1) | lipid particle | 2.3.1.51, 3.1.1.3 | SLC1 or TGL4 or TGL5 | -
r_2416: diacylglycerol acyltransferase (1-16:0, 2-16:1, 3-18:0), lipid particle | stearoyl-CoA + diglyceride (1-16:0, 2-16:1) => CoA + triglyceride (1-16:0, 2-16:1, 3-18:0) | lipid particle | 2.3.1.20, 2.3.1.22 | DGA1 | -
r_3266: TAG lipase (1-16:0, 2-16:1, 3-18:0), lipid particle | triglyceride (1-16:0, 2-16:1, 3-18:0) + H2O => H+ + stearate + diglyceride (1-16:0, 2-16:1) | lipid particle | 3.1.1.-, 3.1.1.3 | LDH1 or TGL4 or TGL3 or TGL5 | -
r_2424: diacylglycerol acyltransferase (1-16:0, 2-16:1, 3-18:1), lipid particle | oleoyl-CoA + diglyceride (1-16:0, 2-16:1) => CoA + triglyceride (1-16:0, 2-16:1, 3-18:1) | lipid particle | 2.3.1.20, 2.3.1.22 | DGA1 | -
r_3267: TAG lipase (1-16:0, 2-16:1, 3-18:1), lipid particle | triglyceride (1-16:0, 2-16:1, 3-18:1) + H2O => H+ + oleate + diglyceride (1-16:0, 2-16:1) | lipid particle | 3.1.1.-, 3.1.1.3 | LDH1 or TGL4 or TGL3 or TGL5 | -
r_2205: fatty-acid--CoA ligase (octadecenoate), lipid particle | CoA + ATP + oleate => diphosphate + AMP + oleoyl-CoA | lipid particle | 6.2.1.3 | FAA4 or FAA1 | -
r_2205_REV: fatty-acid--CoA ligase (octadecenoate), lipid particle (reversible) | diphosphate + AMP + oleoyl-CoA => CoA + ATP + oleate | lipid particle | 6.2.1.3 | FAA4 or FAA1 | -
r_2323: dihydroxyacetone phosphate acyltransferase (18:1), lipid particle | dihydroxyacetone phosphate + 2 H+ + oleoyl-CoA => CoA + acylglycerone phosphate (18:1) | lipid particle | 2.3.1.15, 2.3.1.42 | GPT2 | -
r_2331: acyl dhap reductase (18:1), lipid particle | H+ + acylglycerone phosphate (18:1) + NADPH => 1-acyl-sn-glycerol 3-phosphate (18:1) + NADP(+) | lipid particle | 1.1.1.101 | AYR1 | -
r_2343: 1-acyl-sn-glycerol-3-phosphate acyltransferase (1-18:1, 2-18:1), lipid particle | oleoyl-CoA + 1-acyl-sn-glycerol 3-phosphate (18:1) => CoA + phosphatidate (1-18:1, 2-18:1) | lipid particle | 2.3.1.51, 3.1.1.3 | SLC1 or TGL4 or TGL5 | -
r_2425: diacylglycerol acyltransferase (1-16:0, 2-18:1, 3-18:1), lipid particle | oleoyl-CoA + diglyceride (1-16:0, 2-18:1) => CoA + triglyceride (1-16:0, 2-18:1, 3-18:1) | lipid particle | 2.3.1.20, 2.3.1.22 | DGA1 | -
r_3283: TAG lipase (1-16:0, 2-18:1, 3-18:1), lipid particle | triglyceride (1-16:0, 2-18:1, 3-18:1) + H2O => H+ + oleate + diglyceride (1-16:0, 2-18:1) | lipid particle | 3.1.1.-, 3.1.1.3 | LDH1 or TGL4 or TGL3 or TGL5 | -
r_3300: DAG lipase (1-16:0, 2-18:1), lipid particle | diglyceride (1-16:0, 2-18:1) + H2O => H+ + oleate + 1-monoglyceride (16:0) | lipid particle | 3.1.1.3 | TGL3 | -
r_3308: MAG lipase (1-16:0), lipid particle | H2O + 1-monoglyceride (16:0) => H+ + palmitate + glycerol | lipid particle | 3.1.1.23 | YJU3 | -
r_2426: diacylglycerol acyltransferase (1-16:1, 2-16:1, 3-18:1), lipid particle | oleoyl-CoA + diglyceride (1-16:1, 2-16:1) => CoA + triglyceride (1-16:1, 2-16:1, 3-18:1) | lipid particle | 2.3.1.20, 2.3.1.22 | DGA1 | -
r_3271: TAG lipase (1-16:1, 2-16:1, 3-18:1), lipid particle | triglyceride (1-16:1, 2-16:1, 3-18:1) + H2O => H+ + oleate + diglyceride (1-16:1, 2-16:1) | lipid particle | 3.1.1.-, 3.1.1.3 | LDH1 or TGL4 or TGL3 or TGL5 | -
r_2402: diacylglycerol acyltransferase (1-16:1, 2-16:1, 3-16:0), lipid particle | palmitoyl-CoA + diglyceride (1-16:1, 2-16:1) => CoA + triglyceride (1-16:1, 2-16:1, 3-16:0) | lipid particle | 2.3.1.20, 2.3.1.22 | DGA1 | -
r_3268: TAG lipase (1-16:1, 2-16:1, 3-16:0), lipid particle | triglyceride (1-16:1, 2-16:1, 3-16:0) + H2O => H+ + palmitate + diglyceride (1-16:1, 2-16:1) | lipid particle | 3.1.1.-, 3.1.1.3 | LDH1 or TGL4 or TGL3 or TGL5 | -
r_2410: diacylglycerol acyltransferase (1-16:1, 2-16:1, 3-16:1), lipid particle | palmitoleoyl-CoA(4-) + diglyceride (1-16:1, 2-16:1) => CoA + triglyceride (1-16:1, 2-16:1, 3-16:1) | lipid particle | 2.3.1.20, 2.3.1.22 | DGA1 | -
r_3269: TAG lipase (1-16:1, 2-16:1, 3-16:1), lipid particle | triglyceride (1-16:1, 2-16:1, 3-16:1) + H2O => H+ + palmitoleate + diglyceride (1-16:1, 2-16:1) | lipid particle | 3.1.1.-, 3.1.1.3 | LDH1 or TGL4 or TGL3 or TGL5 | -